Lactobacillus alimentarius DSM 20249 (Tjmoutinho/Lactobacillus): Pentose phosphate pathway
Organism: Companilactobacillus alimentarius
16 reactions and 21 genes.
The model file names no subsystems; reactions are grouped by the subsystem or pathway that their identifiers have in BiGG, VMH, KEGG or MetaCyc, so a group may be only a fragment of its pathway.

1. D-gluconate hydro-lyase (2-dehydro-3-deoxy-D-gluconate-forming) (rxn01121_c), EC 4.2.1.140, 4.2.1.39
   GLCN → H2O + 2-keto-3-deoxygluconate  (cytosol)
   Genes: 1423720_._3_._peg_._524

2. ATP:2-dehydro-3-deoxy-D-gluconate 6-phosphotransferase (rxn01123_c), EC 2.7.1.178, 2.7.1.45
   ATP + 2-keto-3-deoxygluconate ⇌ ADP + H+ + 2-Keto-3-deoxy-6-phosphogluconate  (cytosol)
   Genes: 1423720_._3_._peg_._1481

3. 2-dehydro-3-deoxy-D-gluconate-6-phosphate D-glyceraldehyde-3-phosphate-lyase (rxn03884_c), EC 4.1.2.-, 4.1.2.14
   2-Keto-3-deoxy-6-phosphogluconate ⇌ Pyruvate + Glyceraldehyde3-phosphate  (cytosol)
   Genes: 1423720_._3_._peg_._1347 and 1423720_._3_._peg_._1347

4. Sedoheptulose-7-phosphate:D-glyceraldehyde-3-phosphate glycolaldehyde transferase (rxn01200_c), EC 2.2.1.1
   Glyceraldehyde3-phosphate + Sedoheptulose7-phosphate ⇌ ribose-5-phosphate + D-Xylulose5-phosphate  (cytosol)
   Genes: 1423720_._3_._peg_._1419 or 1423720_._3_._peg_._446 or 1423720_._3_._peg_._445

5. ATP:D-ribose 5-phosphotransferase (rxn00772_c), EC 2.7.1.15
   ATP + D-Ribose ⇌ ADP + H+ + ribose-5-phosphate  (cytosol)
   Genes: 1423720_._3_._peg_._1838 or 1423720_._3_._peg_._613

6. ATP:D-ribose-5-phosphate diphosphotransferase (rxn00770_c), EC 2.7.6.1
   ATP + ribose-5-phosphate ⇌ AMP + H+ + PRPP  (cytosol)
   Genes: 1423720_._3_._peg_._1223 or 1423720_._3_._peg_._1251

7. D-Ribose 1,5-phosphomutase (rxn00778_c), EC 5.4.2.2, 5.4.2.7
   Ribose 1-phosphate ⇌ ribose-5-phosphate  (cytosol)
   Genes: 1423720_._3_._peg_._2249

8. D-Ribulose-5-phosphate 3-epimerase (rxn01116_c), EC 5.1.3.1
   D-Ribulose5-phosphate ⇌ D-Xylulose5-phosphate  (cytosol)
   Genes: 1423720_._3_._peg_._2148

9. D-Xylulose 5-phosphate D-glyceraldehyde-3-phosphate-lyase (adding phosphate; acetyl-phosphate-forming) (rxn01187_c), EC 4.1.2.22, 4.1.2.9
   Phosphate + D-Xylulose5-phosphate → H2O + Glyceraldehyde3-phosphate + Acetylphosphate  (cytosol)
   Genes: 1423720_._3_._peg_._133

10. beta-D-Glucose:NAD+ 1-oxoreductase (rxn01108_c), EC 1.1.1.118, 1.1.1.47
   NAD + beta-D-Glucose ⇌ NADH + H+ + Gluconolactone  (cytosol)
   Genes: (1423720_._3_._peg_._554 or 1423720_._3_._peg_._556) or (1423720_._3_._peg_._554 or 1423720_._3_._peg_._556)

11. beta-D-Glucose:NADP+ 1-oxoreductase (rxn01109_c), EC 1.1.1.119, 1.1.1.47
   NADP + beta-D-Glucose ⇌ NADPH + H+ + Gluconolactone  (cytosol)
   Genes: (1423720_._3_._peg_._554 or 1423720_._3_._peg_._556) or (1423720_._3_._peg_._554 or 1423720_._3_._peg_._556)

12. Deoxyribokinase (rxn01987_c), EC 2.7.1.15
   ADP + H+ + deoxyribose-5-phosphate ⇌ ATP + Thyminose  (cytosol)
   Genes: 1423720_._3_._peg_._1838 or 1423720_._3_._peg_._613

13. ATP:D-Gluconate 6-phosphotransferase (rxn01275_c), EC 2.7.1.12
   ATP + GLCN ⇌ ADP + H+ + 6-Phospho-D-gluconate  (cytosol)
   Genes: 1423720_._3_._peg_._1522 or 1423720_._3_._peg_._1522

14. 6-Phospho-D-gluconate:NADP+ 2-oxidoreductase (decarboxylating) (rxn01115_c), EC 1.1.1.351, 1.1.1.44
   NADP + 6-Phospho-D-gluconate → NADPH + CO2 + D-Ribulose5-phosphate  (cytosol)
   Genes: 1423720_._3_._peg_._1235 or 1423720_._3_._peg_._1521 or 1423720_._3_._peg_._2098

15. beta-D-Glucose-6-phosphate:NADP+ 1-oxoreductase (rxn01975_c), EC 1.1.1.49
   NADP + beta-D-Glucose 6-phosphate ⇌ NADPH + H+ + 6-phospho-D-glucono-1-5-lactone  (cytosol)
   Genes: 1423720_._3_._peg_._1102

16. 6-Phospho-D-glucono-1,5-lactone lactonohydrolase (rxn01476_c), EC 3.1.1.31
   H2O + 6-phospho-D-glucono-1-5-lactone → H+ + 6-Phospho-D-gluconate  (cytosol)
   Genes: 1423720_._3_._peg_._523

Genes: 1423720_._3_._peg_._524, 1423720_._3_._peg_._554, 1423720_._3_._peg_._556, 1423720_._3_._peg_._1347, 1423720_._3_._peg_._1838, 1423720_._3_._peg_._613, 1423720_._3_._peg_._1481, 1423720_._3_._peg_._2148, 1423720_._3_._peg_._523, 1423720_._3_._peg_._1223, 1423720_._3_._peg_._1251, 1423720_._3_._peg_._1235, 1423720_._3_._peg_._1521, 1423720_._3_._peg_._2098, 1423720_._3_._peg_._133, 1423720_._3_._peg_._1419, 1423720_._3_._peg_._446, 1423720_._3_._peg_._445, 1423720_._3_._peg_._1522, 1423720_._3_._peg_._1102, 1423720_._3_._peg_._2249